One subsystem of reduced_model_S3 (LewisLabUCSD/iCHO3K), a genome-scale metabolic model of an organism or community that the file does not name: 48 reactions and 101 genes.

reaction | equation | compartment | EC | gene rule | PMID
Phosphatidylinositol-3, 4, 5-Trisphosphate 3-Phosphatase | h2o + 1-phosphatidyl-1d-myo-inositol 5-phosphate(3-) → phosphate + 1-phosphatidyl-1d-myo-inositol(1-) | Golgi apparatus | - | LOC100753123 or Pten | -
Phosphatidylinositol N-Acetylglucosaminyltransferase | udp-n-acetyl-d-glucosamine + 1-phosphatidyl-1d-myo-inositol(1-) → H+ + udp c9h11n2o12p2 + 6-(n-acetyl-alpha-d-glucosaminyl)-1-phosphatidyl-1d-myo-inositol(1-) | endoplasmic reticulum | - | Pigq or Pigh or Pigc or Pyurf or Piga or LOC100769454 or Pigy | -
N-Acetylglucosaminylphosphatidylinositol Deacetylase | h2o + 6-(n-acetyl-alpha-d-glucosaminyl)-1-phosphatidyl-1d-myo-inositol(1-) → acetate + 6-(alpha-d-glucosaminyl)-1-phosphatidyl-1d-myo-inositol | endoplasmic reticulum | - | Pigl | -
HMR_7187 | palmitoyl-coa (n-c16:0coa) + 6-(alpha-d-glucosaminyl)-1-phosphatidyl-1d-myo-inositol → CoA + glucosaminyl-acylphosphatidylinositol | endoplasmic reticulum | - | Pigw | -
Myo-Inositol-1-Phosphate Synthase | d-glucose 6-phosphate → 1d-myo-inositol 1-phosphate(2-) | cytosol | 5.5.1.4 | Isyna1 | -
myo-inositol 1-phosphatase | h2o + 1d-myo-inositol 1-phosphate(2-) → phosphate + myo-inositol | cytosol | 3.1.3.25 | Impa1 or Impa2 or Mtmr1 or Mtmr2 | -
1D-Myo-Inositol-3-Phosphate Lyase (Isomerizing) | d-glucose 6-phosphate → 1d-myo-inositol 3-phosphate(2-) | cytosol | 5.5.1.4 | Isyna1 | -
myo-inositol 3-phosphatase | h2o + 1d-myo-inositol 3-phosphate(2-) → phosphate + myo-inositol | cytosol | 3.1.3.25 | Impa1 or Impa2 | -
phosphatidylinositol-3-phosphate 3-phosphatase, nuclear | h2o + 1-phosphatidyl-1d-myo-inositol 3-phosphate(3-) → phosphate + 1-phosphatidyl-1d-myo-inositol(1-) | nucleus | - | Pten | -
phosphatidylinositol 5-kinase, nuclear | atp c10h12n5o13p3 + 1-phosphatidyl-1d-myo-inositol(1-) → H+ + adp c10h12n5o10p2 + 1-phosphatidyl-1d-myo-inositol 5-phosphate(3-) | nucleus | - | Pip5k1a or Pip5k1c or LOC100750926 | -
HMR 6545 | h2o + 1-phosphatidyl-1d-myo-inositol 3,5-bisphosphate(5-) → phosphate + 1-phosphatidyl-1d-myo-inositol 3-phosphate(3-) | cytosol | - | Mtmr7 or Phpt1 or Mtmr1 or Mtmr2 or Tns2 or Nt5dc3 or Fig4 or Plppr5 or Nt5c or Sgpp1 or Ctdspl2 or Ptprq or Mtmr6 or Dusp11 or Ptpdc1 or Plpp7 or Sgpp2 or Mtmr14 or Inppl1 or Pmpca or Inpp5f or Nt5m or Plpp6 or Sacm1l or LOC100758361 | -
phosphatidylinositol 3-phosphate 4-kinase | atp c10h12n5o13p3 + 1-phosphatidyl-1d-myo-inositol 3-phosphate(3-) → H+ + adp c10h12n5o10p2 + 1-phosphatidyl-1d-myo-inositol 3,4-bisphosphate(5-) | cytosol | - | LOC100750926 or Pip5k1a or Pip5k1c or Pip4k2b or Pip4k2a | -
Phosphatidylinositol-3, 4, 5-Trisphosphate 3-Phosphatase | h2o + 1-phosphatidyl-1d-myo-inositol 3,4-bisphosphate(5-) → phosphate + 1-phosphatidyl-1d-myo-inositol 4-phosphate(3-) | cytosol | 3.1.3.64, 3.1.3.67 | Pten or LOC100753123 | -
phosphatidylinositol 4-phosphate phospholipase C | h2o + 1-phosphatidyl-1d-myo-inositol 4-phosphate(3-) → H+ + Diacylglycerol + 1d-myo-inositol 1,4-bisphosphate | cytosol | - | Plcz1 or Plcd3 or Plcxd2 or Plcd1 or Plce1 or Plcg2 or Plcb4 or Plcb1 or Plcb3 or Plcg1 or Plcl1 or Plcb2 or Plch2 or Plch1 or Plcd4 | -
inositol-1,4-bisphosphate 1-phosphatase | h2o + 1d-myo-inositol 1,4-bisphosphate → phosphate + 1d-myo-inositol 4-phosphate(2-) | cytosol | 3.1.3.57 | LOC100755639 or Inpp1 | -
myo-inositol 4-phosphatase | h2o + 1d-myo-inositol 4-phosphate(2-) → phosphate + myo-inositol | cytosol | 3.1.3.25 | Impa1 or Impa2 | -
phosphatidylinositol 3,4-bisphosphate 5-kinase | atp c10h12n5o13p3 + 1-phosphatidyl-1d-myo-inositol 3,4-bisphosphate(5-) → H+ + adp c10h12n5o10p2 + 1-phosphatidyl-1d-myo-inositol 3,4,5-trisphosphate(7-) | cytosol | - | LOC100750926 or Pip5k1a or Pip5k1c | -
Phosphatidylinositol-3, 4, 5-Trisphosphate 3-Phosphatase | h2o + 1-phosphatidyl-1d-myo-inositol 3,4,5-trisphosphate(7-) → phosphate + 1-phosphatidyl-1d-myo-inositol 3,5-bisphosphate(5-) | cytosol | - | LOC100753123 or Pten | -
1-Phosphatidylinositol-4-Phosphate 5-Kinase | atp c10h12n5o13p3 + 1-phosphatidyl-1d-myo-inositol 3,5-bisphosphate(5-) → H+ + adp c10h12n5o10p2 + 1-phosphatidyl-1d-myo-inositol 3,4,5-trisphosphate(7-) | cytosol | - | LOC100750926 or Pip5k1a or Pip5kl1 or Pip5k1c | -
phosphatidylinositol-3,4,5-trisphosphate 3-phosphatase | h2o + 1-phosphatidyl-1d-myo-inositol 3,4,5-trisphosphate(7-) → phosphate + phosphatidylinositol 4,5-bisphosphate | cytosol | - | Pten or LOC100753123 | -
phosphatidylinositol-4,5-bisphosphate 4-phosphatase | h2o + phosphatidylinositol 4,5-bisphosphate → phosphate + 1-phosphatidyl-1d-myo-inositol 5-phosphate(3-) | cytosol | - | Pip4p1 or Pip4p2 | -
Phosphatidylinositol-3, 4, 5-Trisphosphate 3-Phosphatase | h2o + 1-phosphatidyl-1d-myo-inositol 5-phosphate(3-) → phosphate + 1-phosphatidyl-1d-myo-inositol(1-) | cytosol | - | LOC100753123 or Pten | -
phosphatidylinositol 5-kinase | atp c10h12n5o13p3 + 1-phosphatidyl-1d-myo-inositol(1-) → H+ + adp c10h12n5o10p2 + 1-phosphatidyl-1d-myo-inositol 5-phosphate(3-) | cytosol | - | Pip5k1a or Pip5k1c or LOC100750926 | -
phosphatidylinositol-5-phosphate 3-kinase | atp c10h12n5o13p3 + 1-phosphatidyl-1d-myo-inositol 5-phosphate(3-) → H+ + adp c10h12n5o10p2 + 1-phosphatidyl-1d-myo-inositol 3,5-bisphosphate(5-) | cytosol | - | (Pik3r1 and Pik3cb) or (Pik3r5 and Pik3cg) or (Pik3r1 and Pik3ca) or Pik3c2b or Pik3c2a or (Pik3cd and Pik3r2) or (Pik3r2 and Pik3cb) or Pik3c2g or (Pik3ca and LOC100774067) or Pik3cg or (Pik3cb and LOC100774067) or (Pik3cd and Pik3r1) or (Pik3r2 and Pik3ca) or Pik3c3 or (Pik3cd and LOC100774067) | -
phosphatidylinositol-5-phosphate 4-kinase | atp c10h12n5o13p3 + 1-phosphatidyl-1d-myo-inositol 5-phosphate(3-) → H+ + adp c10h12n5o10p2 + phosphatidylinositol 4,5-bisphosphate | cytosol | - | Pip4k2c or Pip4k2a or Pip4k2b | -
phosphatidylinositol-4,5-bisphosphate 5-phosphatase | h2o + phosphatidylinositol 4,5-bisphosphate → phosphate + 1-phosphatidyl-1d-myo-inositol 4-phosphate(3-) | cytosol | - | Inpp5b or Synj1 or Inpp5e or Inpp5j or Inpp5k or Synj2 or Ocrl | -
phosphatidylinositol 4,5-bisphosphate phospholipase C | h2o + phosphatidylinositol 4,5-bisphosphate → H+ + Diacylglycerol + 1d myo inositol 1 4 5 trisphosphate c6h9o15p3 | cytosol | - | Plcz1 or Plcd3 or Plcxd2 or Plch1 or Plce1 or Plcg2 or Plcb4 or Plcb1 or Plcb3 or Plcg1 or Plcl1 or Plcd4 or Plcb2 or Plch2 or Plcd1 | -
inositol-1,4,5-trisphosphate 3-kinase | atp c10h12n5o13p3 + 1d myo inositol 1 4 5 trisphosphate c6h9o15p3 → H+ + adp c10h12n5o10p2 + 1d myo inositol 1 3 4 5 tetrakisphosphate c6h8o18p4 | cytosol | - | Itpka or Itpkc or Itpkb | -
D-Myo-Inositol 1, 3, 4, 5-Tetrakisphosphate 3-Phosphohydrolase | h2o + 1d myo inositol 1 3 4 5 tetrakisphosphate c6h8o18p4 → phosphate + 1d myo inositol 1 4 5 trisphosphate c6h9o15p3 | cytosol | - | Minpp1 | -
inositol-1,4,5-trisphosphate 5-phosphatase | h2o + 1d myo inositol 1 4 5 trisphosphate c6h9o15p3 → phosphate + 1d-myo-inositol 1,4-bisphosphate | cytosol | - | Inpp5d or Synj1 or Inppl1 or Inpp5j or Synj1 or Inpp5j or Inpp5b or Inpp5e or Inpp5a | -
inositol-1,3,4,5-trisphosphate 5-phosphatase | h2o + 1d myo inositol 1 3 4 5 tetrakisphosphate c6h8o18p4 → phosphate + 1d-myo-inositol 1,3,4-trisphosphate | cytosol | - | Inpp5d or Synj1 or Inppl1 or Inpp5j or Synj1 or Inpp5j or Inpp5b or Inpp5e or Inpp5a | -
ATP:1D-Myo-Inositol-1, 3, 4-Trisphosphate 5-Phosphotransferase | atp c10h12n5o13p3 + 1d-myo-inositol 1,3,4-trisphosphate → H+ + adp c10h12n5o10p2 + 1d myo inositol 1 3 4 5 tetrakisphosphate c6h8o18p4 | cytosol | - | Itpk1 | -
phosphatidylinositol phospholipase C | h2o + 1-phosphatidyl-1d-myo-inositol(1-) → H+ + Diacylglycerol + 1d-myo-inositol 1-phosphate(2-) | cytosol | - | Plcb1 or Plcg2 or Plch1 or Plcd3 or Plcz1 or Plcd4 or Plch2 or Plcg1 or Plce1 or Plcxd2 or Plcb4 or Plcb3 or Plcl1 or Plcb2 or Plcd1 | -
phosphatidylinositol-3,4,5-trisphosphate 5-phosphatase | h2o + 1-phosphatidyl-1d-myo-inositol 3,4,5-trisphosphate(7-) → phosphate + 1-phosphatidyl-1d-myo-inositol 3,4-bisphosphate(5-) | cytosol | - | Inpp5b or Inpp5j or Inpp5d or Inppl1 or Synj2 or Inpp5e or Synj1 or Inpp5j or Synj1 or Inpp5a | -
phosphatidylinositol 3-phosphate 5-kinase | atp c10h12n5o13p3 + 1-phosphatidyl-1d-myo-inositol 3-phosphate(3-) → H+ + adp c10h12n5o10p2 + 1-phosphatidyl-1d-myo-inositol 3,5-bisphosphate(5-) | cytosol | - | LOC100750926 or Pip5k1c or Pip5k1a or Pikfyve | -
ATP:1D-Myo-Inositol-Hexakisphosphate 5-Phosphotransferase | atp c10h12n5o13p3 + Phytic acid → H+ + adp c10h12n5o10p2 + 5 diphosphoinositol pentakisphosphate c6h6o27p7 | cytosol | - | Ip6k2 or Ppip5k2 or Ip6k3 or Ppip5k1 or Ip6k1 | -
ATP:1D-Myo-Inositol-5-Diphosphate-Pentakisphosphate Phosphotransferase | atp c10h12n5o13p3 + h2o + 5 diphosphoinositol pentakisphosphate c6h6o27p7 → diphosphate + adp c10h12n5o10p2 + Phytic acid | cytosol | - | Ppip5k2 or Ppip5k1 | -
inositol-1,2,3,4,5,6-hexaphosphate 2-phosphatase | h2o + Phytic acid → H+ + phosphate + myo-inositol 1,3,4,5,6-pentakisphosphate(10-) | cytosol | - | Minpp1 | -
inositol-1,3,4,5,6-pentakisphosphate 2-kinase | atp c10h12n5o13p3 + myo-inositol 1,3,4,5,6-pentakisphosphate(10-) → adp c10h12n5o10p2 + Phytic acid | cytosol | - | Ippk | -
diphosphoinositol-1,3,4,6-tetrakisphosphate diphosphohydrolase | h2o + Phytic acid → H+ + phosphate + myo-inositol 1,3,4,5,6-pentakisphosphate(10-) | cytosol | - | Ip6k3 or Ip6k1 or LOC100758392 or Nudt4 or LOC103158569 | -
5-diphosphoinositol-1,2,3,4,6-pentakisphosphate diphosphohydrolase | h2o + 5 diphosphoinositol pentakisphosphate c6h6o27p7 → phosphate + Phytic acid | cytosol | 3.6.1.52 | LOC100758392 or Nudt4 or LOC103158569 or Ip6k3 or Ip6k1 | -
inositol hexakisphosphate kinase, nuclear | atp c10h12n5o13p3 + Phytic acid → H+ + adp c10h12n5o10p2 + 5 diphosphoinositol pentakisphosphate c6h6o27p7 | nucleus | 2.7.4.21 | Ip6k2 or Ip6k3 or Ip6k1 | -
5-diphosphoinositol-1,2,3,4,6-pentakisphosphate diphosphohydrolase, nuclear | h2o + 5 diphosphoinositol pentakisphosphate c6h6o27p7 → phosphate + Phytic acid | nucleus | 3.6.1.52 | Ip6k2 or Ip6k1 or Ip6k3 or Nudt4 or LOC100758392 or LOC103158569 | -
diphosphoinositol-1,3,4,6-tetrakisphosphate diphosphohydrolase, nucleus | h2o + Phytic acid → H+ + phosphate + myo-inositol 1,3,4,5,6-pentakisphosphate(10-) | nucleus | - | Ip6k3 or Ip6k2 or Ip6k1 or LOC100758392 or LOC103158569 | -
phosphatidylinositol-3,4,5-trisphosphate 3-phosphatase, nuclear | h2o + 1-phosphatidyl-1d-myo-inositol 3,4,5-trisphosphate(7-) → phosphate + phosphatidylinositol 4,5-bisphosphate | nucleus | - | Pten | -
phosphatidylinositol 4,5-bisphosphate 3-kinase, nuclear | atp c10h12n5o13p3 + phosphatidylinositol 4,5-bisphosphate → H+ + adp c10h12n5o10p2 + 1-phosphatidyl-1d-myo-inositol 3,4,5-trisphosphate(7-) | nucleus | - | - | -
phosphatidylinositol-3,4-bisphosphate 3-phosphatase, nuclear | h2o + 1-phosphatidyl-1d-myo-inositol 3,4-bisphosphate(5-) → phosphate + 1-phosphatidyl-1d-myo-inositol 4-phosphate(3-) | nucleus | - | Pten | -
phosphatidylinositol 4-phosphate 3-kinase, nuclear | atp c10h12n5o13p3 + 1-phosphatidyl-1d-myo-inositol 4-phosphate(3-) → H+ + adp c10h12n5o10p2 + 1-phosphatidyl-1d-myo-inositol 3,4-bisphosphate(5-) | nucleus | - | - | -

Genes: Mtmr7, Phpt1, Mtmr1, Mtmr2, Tns2, Nt5dc3, Fig4, Plppr5, Nt5c, Sgpp1, Ctdspl2, Ptprq, Mtmr6, Dusp11, Ptpdc1, Plpp7, Sgpp2, Mtmr14, Inppl1, Pmpca, Inpp5f, Nt5m, Plpp6, Sacm1l, LOC100758361, LOC100753123, Pten, Minpp1, Itpk1, LOC100750926, Pip5k1a, Pip5kl1, Pip5k1c, Pigq, Pigh, Pigc, Pyurf, Piga, LOC100769454, Pigy, Pigl, Pigw, Ip6k2, Ppip5k2, Ip6k3, Ppip5k1, Ip6k1, Ippk, Inpp5d, Synj1, Inpp5j, Inpp5b, Inpp5e, Inpp5a, Itpka, Itpkc, Itpkb, LOC100755639, Inpp1, Impa1, Impa2, Isyna1, Synj2, Pip4k2b, Pip4k2a, Pikfyve, Pip4p1, Pip4p2, Inpp5k, Ocrl, Plcz1, Plcd3, Plcxd2, Plch1, Plce1, Plcg2, Plcb4, Plcb1, Plcb3, Plcg1, Plcl1, Plcd4, Plcb2, Plch2, Plcd1, Pik3r1, Pik3cb, Pik3r5, Pik3cg, Pik3ca, Pik3c2b, Pik3c2a, Pik3cd, Pik3r2, Pik3c2g, LOC100774067, Pik3c3, Pip4k2c, LOC100758392, Nudt4, LOC103158569

Subsystem: INOSITOL PHOSPHATE METABOLISM